Organism: Homo sapiens
Category: Metabolic

Summary
A triglyceride (TG, triacylglycerol, TAG, or triacylglyceride) is an ester derived from glycerol and three fatty acids. Triglycerides are the main constituents of body fat in humans and other animals, as well as vegetable fat. They are also present in the blood to enable the bidirectional transference of adipose fat and blood glucose from the liver, and are a major component of human skin oils. (Wikipedia) De novo biosynthesis of triglycerides is also known as the phosphatidic acid pathway, and it is mainly associated with the liver and adipose tissue. All membrane-localized enzymes are coloured dark green in the image. First, dihydroxyacetone phosphate (or glycerone phosphate) from glycolysis is used by the cytosolic enzyme glycerol-3-phosphate dehydrogenase [NAD(+)] to synthesize sn-glycerol 3-phosphate. Second, the mitochondrial outer membrane enzyme glycerol-3-phosphate acyltransferase esterifies an acyl-group to the sn-1 position of sn-glycerol 3-phosphate to form 1-acyl-sn-glycerol 3-phosphate (lysophosphatidic acid or LPA). The next three steps are localized to the endoplasmic reticulum membrane. The enzyme 1-acyl-sn-glycerol-3-phosphate acyltransferase converts LPA into phosphatidic acid (1,2-diacyl-sn-glycerol 3-phosphate) by esterifying an acyl-group to the sn-2 position of the glycerol backbone. Next, magnesium-dependent phosphatidate phosphatase catalyzes the conversion of phosphatidic acid into diacylglycerol. Last, the enzyme diacylglycerol O-acyltransferase synthesizes triacylglycerol from diacylglycerol and a fatty acyl-CoA.

Steps
1. NADH + Dihydroxyacetone phosphate + Hydrogen Ion => NAD + Glycerol 3-phosphate; catalysed by Glycerol-3-phosphate dehydrogenase [NAD(+)], cytoplasmic (GPD1)
2. gamma-Linolenoyl-CoA + Glycerol 3-phosphate => Coenzyme A + LPA(18:3(6Z,9Z,12Z)/0:0); catalysed by Glycerol-3-phosphate acyltransferase 1, mitochondrial (GPAM)
3. LPA(18:3(6Z,9Z,12Z)/0:0) + Stearidonoyl-CoA => Coenzyme A + PA(18:3(6Z,9Z,12Z)/18:4(6Z,9Z,12Z,15Z)); catalysed by 1-acyl-sn-glycerol-3-phosphate acyltransferase alpha (AGPAT1)
4. Water + PA(18:3(6Z,9Z,12Z)/18:4(6Z,9Z,12Z,15Z)) => DG(18:3(6Z,9Z,12Z)/18:4(6Z,9Z,12Z,15Z)/0:0) + Phosphate; catalysed by Phosphatidate phosphatase LPIN1 (LPIN1)
5. Docosahexaenoyl-CoA + DG(18:3(6Z,9Z,12Z)/18:4(6Z,9Z,12Z,15Z)/0:0) => TG(18:3(6Z,9Z,12Z)/18:4(6Z,9Z,12Z,15Z)/22:6(4Z,7Z,10Z,13Z,16Z,19Z)) + Coenzyme A; catalysed by Diacylglycerol O-acyltransferase 1 (DGAT1)

Linked pathways
Glycolysis via Dihydroxyacetone phosphate

Proteins
Glycerol-3-phosphate acyltransferase 1, mitochondrial (GPAM, Q9HCL2); Glycerol-3-phosphate dehydrogenase [NAD(+)], cytoplasmic (GPD1, P21695); 1-acyl-sn-glycerol-3-phosphate acyltransferase alpha (AGPAT1, Q99943); Diacylglycerol O-acyltransferase 1 (DGAT1, O75907); Phosphatidate phosphatase LPIN1 (LPIN1, Q14693)

Metabolites
Coenzyme A; DG(18:3(6Z,9Z,12Z)/18:4(6Z,9Z,12Z,15Z)/0:0); Dihydroxyacetone phosphate; Docosahexaenoyl-CoA; Glycerol 3-phosphate; Hydrogen Ion; LPA(18:3(6Z,9Z,12Z)/0:0); NAD; NADH; PA(18:3(6Z,9Z,12Z)/18:4(6Z,9Z,12Z,15Z)); Phosphate; Stearidonoyl-CoA; TG(18:3(6Z,9Z,12Z)/18:4(6Z,9Z,12Z,15Z)/22:6(4Z,7Z,10Z,13Z,16Z,19Z)); Water; gamma-Linolenoyl-CoA

References
PMID 18238778, PMID 21873652, PMID 16214399, PMID 8944226, PMID 24549054, PMID 7772607, PMID 14702039, PMID 17974005

Pathway: De Novo Triacylglycerol Biosynthesis TG(18:3(6Z,9Z,12Z)/18:4(6Z,9Z,12Z,15Z)/22:6(4Z,7Z,10Z,13Z,16Z,19Z)) (SMP0024676, PW025551)